A KEGG organism pathway
Organism: Flagellimonas sp. MMG031 (Prokaryotes > Bacteria > Bacteroidota > Flagellimonas)
Genes are placed on KEGG's reference pathway by orthology. The organism may not use every step.
Only part of this genome's gene assignments is listed here.

Genes:
- ruvC (ABNE31_05045): crossover junction endodeoxyribonuclease RuvC [K01159; EC 3.1.21.10]
- dnaB (ABNE31_07705): replicative DNA helicase [K02314; EC 5.6.2.3]
- dnaG (ABNE31_06350): DNA primase [K02316; EC 2.7.7.101]
- polA (ABNE31_05480): DNA polymerase I [K02335; EC 2.7.7.7]
- dnaE (ABNE31_04920): DNA polymerase III subunit alpha [K02337; EC 2.7.7.7]
- dnaE (ABNE31_04970): DNA polymerase III subunit alpha [K02337; EC 2.7.7.7]
- dnaN (ABNE31_09540): DNA polymerase III subunit beta [K02338; EC 2.7.7.7]
- holA (ABNE31_11840): DNA polymerase III subunit delta [K02340; EC 2.7.7.7]
- ABNE31_08240: DNA polymerase III subunit gamma/tau [K02343; EC 2.7.7.7]
- ruvB (ABNE31_05605): holliday junction DNA helicase RuvB [K03551; EC 5.6.2.4]
- recA (ABNE31_03160): recombination protein RecA [K03553]
- recO (ABNE31_01855): DNA repair protein RecO (recombination protein O) [K03584]
- recN (ABNE31_12595): DNA repair protein RecN (Recombination protein N) [K03631]
- ABNE31_10340: ATP-dependent DNA helicase RecQ [K03654; EC 5.6.2.4]
- priA (ABNE31_12825): primosomal protein N' (replication factor Y) (superfamily II helicase) [K04066; EC 5.6.2.4]
- recJ (ABNE31_02360): single-stranded-DNA-specific exonuclease [K07462; EC 3.1.-.-]

The pathway described above: Homologous recombination - Flagellimonas sp. MMG031
KEGG pathway fld03440
Class: Genetic Information Processing > Replication and repair

Homologous recombination (HR) is essential for the accurate repair of DNA double-strand breaks (DSBs), potentially lethal lesions. HR takes place in the late S-G2 phase of the cell cycle and involves the generation of a single-stranded region of DNA, followed by strand invasion, formation of a Holliday junction, DNA synthesis using the intact strand as a template, branch migration and resolution. It is investigated that RecA/Rad51 family proteins play a central role. The breast cancer susceptibility protein Brca2 and the RecQ helicase BLM (Bloom syndrome mutated) are tumor suppressors that maintain genome integrity, at least in part, through HR.
